One subsystem of AGORA 1.03 Cedecea davisae DSM 4568, a genome-scale metabolic model of Cedecea davisae DSM 4568: 21 reactions and 20 genes.

- L-aspartate(1-) + H2O + O2 => Hydrogen peroxide + Ammonium + Oxaloacetate in the cytosol. L-aspartate oxidase (EC 1.4.3.16, 1.4.3.2), encoded by g.32230.CDS.3170.
- L-aspartate(1-) + Fumarate => H+ + Iminoaspartate + Succinate in the cytosol. L-aspartate oxidase (EC 1.5.99), no gene assigned.
- Dihydroxyacetone phosphate + Iminoaspartate => 2 H2O + phosphate + quinolinate(2-) in the cytosol. quinolinate synthase (EC 2.5.1.72), encoded by 566551.4.peg.1009.
- 2 H+ + 5-Phospho-alpha-D-ribose 1-diphosphate + quinolinate(2-) => CO2 + Nicotinate D-ribonucleotide + Diphosphate in the cytosol. Nicotinate-Nucleotide Diphosphorylase (Carboxylating) (EC 2.4.2.19), encoded by 566551.4.peg.524.
- ATP + H+ + Nicotinate D-ribonucleotide => Deamino-NAD+ + Diphosphate in the cytosol. Nicotinate-Nucleotide Adenylyltransferase (EC 2.7.7.1, 2.7.7.18), encoded by 566551.4.peg.939.
- ATP + Deamino-NAD+ + Ammonium => AMP + H+ + NAD+ + Diphosphate in the cytosol. NAD synthase (nh3) (EC 6.3.1.5, 6.3.5.1), encoded by 566551.4.peg.1556.
- ATP + Deamino-NAD+ + L-glutamine + H2O => AMP + L-glutamate(1-) + H+ + NAD+ + Diphosphate in the cytosol. NAD Synthase (Glutamine-Hydrolysing) (EC 6.3.5.1), no gene assigned.
- 5,6-Dimethylbenzimidazole + Nicotinate D-ribonucleotide => N1-(5-Phospho-alpha-D-ribosyl)-5,6-dimethylbenzimidazole + H+ + Nicotinate in the cytosol. Nicotinate-nucleotide dimethylbenzimidazole phosphoribosyltransferase (EC 2.4.2.21), encoded by unknown gene.
- H+ + Nicotinate + 5-Phospho-alpha-D-ribose 1-diphosphate => Nicotinate D-ribonucleotide + Diphosphate in the cytosol. NAPRTase (EC 2.4.2.11), encoded by g.32230.CDS.1713.
- H2O + Nicotinate D-ribonucleotide => Nicotinate D-ribonucleoside + phosphate in the cytosol. Nicotinate D-Ribonucleotide Phosphohydrolase (EC 3.1.3.-, 3.1.3.5), encoded by g.32230.CDS.3098.
- H+ + Nicotinate + alpha-D-Ribose 1-phosphate <=> Nicotinate D-ribonucleoside + phosphate in the cytosol. nucleotide phosphatase (EC 2.4.2.1), encoded by g.32230.CDS.408 or g.32230.CDS.1861 or g.32230.CDS.2075.
- L-aspartate(1-) + O2 => Hydrogen peroxide + H+ + Iminoaspartate in the cytosol. L-aspartate oxidase (EC 1.4.3.16), encoded by g.32230.CDS.3170.
- L-aspartate(1-) + FMN => Reduced FMN + H+ + Iminoaspartate in the cytosol. L-aspartate oxidase, encoded by 566551.4.peg.3250.
- ATP + NAD+ => ADP + H+ + NADP+ in the cytosol. NAD Kinase (EC 2.7.1.23), encoded by g.32230.CDS.3081.
- dTTP + NAD+ => dTDP + H+ + NADP+ in the cytosol. NAD kinase (dTTP) (EC 2.7.1.23), encoded by g.32230.CDS.3081.
- ATP + H+ + NMN => NAD+ + Diphosphate in the cytosol. nicotinamide-nucleotide adenylyltransferase (EC 2.7.7.1, 2.7.7.18), encoded by g.32230.CDS.768 or g.32230.CDS.798.
- ADP + H+ + NMN => ATP + N-Ribosylnicotinamide in the cytosol. NMN phosphatase, encoded by g.32230.CDS.768 or g.32230.CDS.619.
- phosphate + N-Ribosylnicotinamide <=> H+ + Nicotinamide + alpha-D-Ribose 1-phosphate in the cytosol. Purine-Nucleoside Phosphorylase (EC 2.4.2, 2.4.2.1), encoded by (g.32230.CDS.2075 or g.32230.CDS.408 or g.32230.CDS.1861) or g.32230.CDS.3822.
- H2O + Nicotinamide => Nicotinate + Ammonium in the cytosol. nicotinamidase (EC 3.5.1.19), encoded by g.32230.CDS.1104.
- NAD+ + NADPH <=> NADH + NADP+ in the cytosol. NAD(P) transhydrogenase (B-specific), encoded by g.32230.CDS.4073 or g.32230.CDS.1385 or g.32230.CDS.1472.
- 2 H+ [extracellular space] + NADH [cytosol] + NADP+ [cytosol] => 2 H+ [cytosol] + NAD+ [cytosol] + NADPH [cytosol]. NAD(P) transhydrogenase (EC 1.6.1.1), encoded by (g.32230.CDS.1472 and g.32230.CDS.1385) or g.32230.CDS.4073.

Genes: g.32230.CDS.3170, 566551.4.peg.3250, g.32230.CDS.3081, 566551.4.peg.1556, g.32230.CDS.1713, g.32230.CDS.768, g.32230.CDS.798, g.32230.CDS.619, g.32230.CDS.1104, 566551.4.peg.939, 566551.4.peg.524, g.32230.CDS.408, g.32230.CDS.1861, g.32230.CDS.2075, g.32230.CDS.3098, g.32230.CDS.3822, 566551.4.peg.1009, g.32230.CDS.4073, g.32230.CDS.1385, g.32230.CDS.1472

Subsystem: NAD metabolism